One subsystem of Integrated_model_2008_MOPS_acetate_lb1000_GPR_C0605_bio080 (medeirosfilho1/Integration-paeruginosa), a genome-scale metabolic model of Pseudomonas aeruginosa PAO1: 8 reactions.
The model file names no subsystems; reactions are grouped by the subsystem or pathway that their identifiers have in BiGG, VMH, KEGG or MetaCyc, so a group may be only a fragment of its pathway.

reaction | equation | compartment | EC | gene rule | PMID
Dihydroxy acid dehydratase  2 3 dihydroxy 3 methylpentanoate | (R)-2,3-Dihydroxy-3-methylpentanoate => R 2 Oxo 3 methylpentanoate C6H9O3 + H2O | cytosol | - | - | -
Isoleucine dehydrogenase | R 2 Oxo 3 methylpentanoate C6H9O3 + H+ + Nicotinamide adenine dinucleotide - reduced + Ammonium => H2O + L-Isoleucine + Nicotinamide adenine dinucleotide | cytosol | 1.4.1.20, 1.4.1.9 | - | -
Isoleucine dehydrogenase | H2O + L-Isoleucine + Nicotinamide adenine dinucleotide => R 2 Oxo 3 methylpentanoate C6H9O3 + H+ + Nicotinamide adenine dinucleotide - reduced + Ammonium | cytosol | 1.4.1.20, 1.4.1.9 | - | -
1 2 dihydroxy 3 keto 5 methylthiopentene dioxygenase  3 methylthiopropionate | 1 2 dihydroxy 3 keto 5 methylthiopentene C6H8O3S + O2 => 3 Methylthiopropionate C4H7O2S + Carbon monoxide + Formate | cytosol | - | - | -
Formylmethionine deformylase | N Formyl L methionine C6H10NO3S + H2O => Formate + L-Methionine | cytosol | 3.5.1.31 | - | -
3 hydroxyisobutyrate dehydrogenase | 3-Hydroxy-2-methylpropanoate + Nicotinamide adenine dinucleotide => 2-Methyl-3-oxopropanoate + H+ + Nicotinamide adenine dinucleotide - reduced | cytosol | - | - | -
3 hydroxyisobutyrate dehydrogenase | 3-Hydroxy-2-methylpropanoate + Nicotinamide adenine dinucleotide => 2-Methyl-3-oxopropanoate + H+ + Nicotinamide adenine dinucleotide - reduced | cytosol | - | - | -
3 hydroxyisobutyrate dehydrogenase | 3-Hydroxy-2-methylpropanoate + Nicotinamide adenine dinucleotide => 2-Methyl-3-oxopropanoate + H+ + Nicotinamide adenine dinucleotide - reduced | cytosol | - | - | -

Subsystem: Amino acids and related molecules